Pyrimidine synthesis in Klebsiella quasipneumoniae 700603
Subsystem of AGORA2 Klebsiella quasipneumoniae 700603, a genome-scale metabolic model of Klebsiella quasipneumoniae 700603, version 2.01. It holds 23 reactions and 22 genes.
Reactions are grouped by the subsystem they have in other AGORA2 strains.

1. Carbamoyl-Phosphate Synthase (Glutamine-Hydrolysing), EC 6.3.5.5
   2 ATP + L-glutamine + H2O + Bicarbonate → 2 ADP + Carbamoyl phosphate + L-glutamate + 2 H+ + phosphate  (cytoplasm)
   Genes: 1276653.3.2626_4.peg or 1276653.3.2627_1.peg
   Rhea 18636; KEGG R00575; MetaNetX MNXR96485

2. aspartate carbamoyltransferase, EC 2.1.3.2
   L-aspartate + Carbamoyl phosphate → N-Carbamoyl-L-aspartate + H+ + phosphate  (cytoplasm)
   Genes: 1276653.3.4569_5.peg
   Rhea 20016; KEGG R01397; MetaNetX MNXR96080

3. Dihydroorotase, EC 3.5.2.3
   (S)-dihydroorotate + H2O ⇌ N-Carbamoyl-L-aspartate + H+  (cytoplasm)
   Genes: 1276653.3.2869_6.peg
   Rhea 24299; KEGG R01993; MetaNetX MNXR97428

4. CTP Synthase (Glutamine), EC 6.3.4.2
   ATP + L-glutamine + H2O + UTP → ADP + CTP + L-glutamate + 2 H+ + phosphate  (cytoplasm)
   Genes: 1276653.3.2168_19.peg or 1276653.3.3762_19.peg
   Rhea 26429; KEGG R00573; MetaNetX MNXR96945

5. dihydoorotic acid dehydrogenase (quinone8), EC 1.3.5.2
   (S)-dihydroorotate + Ubiquinone-8 → Orotate + Ubiquinol-8  (cytoplasm)
   Genes: 1276653.3.125_7.peg
   MetaNetX MNXR68704

6. Orotidine-5-phosphate pyrophosphate phosphoribosyltransferase, EC 2.4.2.10
   Orotate + 5-Phospho-alpha-D-ribose 1-diphosphate → Orotidine 5-phosphate + Diphosphate  (cytoplasm)
   Genes: 1276653.3.3342_13.peg
   MetaNetX MNXR69599

7. Orotidine-5-Phosphate Decarboxylase, EC 4.1.1.23
   H+ + Orotidine 5-phosphate → CO2 + UMP  (cytoplasm)
   Genes: 1276653.3.2285_14.peg
   Rhea 11599; KEGG R00965; MetaNetX MNXR102190

8. dihydroorotic acid (menaquinone-8), EC 1.3.5.2
   (S)-dihydroorotate + Menaquinone 8 → Menaquinol 8 + Orotate  (cytoplasm)
   Genes: 1276653.3.125_7.peg
   MetaNetX MNXR26702

9. Uridine Kinase (ATP:Uridine), EC 2.7.1.213, 2.7.1.48
   ATP + Uridine → ADP + H+ + UMP  (cytoplasm)
   Genes: KP700603_RS24745 or WP_002912442.1 or WP_004205522.1 or KP700603_RS07570
   KEGG R00964; MetaNetX MNXR105162

10. cytidine kinase (dCTP:Cytidine), EC 2.7.1.48
   Cytidine + dCTP → CMP + dCDP + H+  (cytoplasm)
   Genes: KP700603_RS24745 or WP_004205522.1 or KP700603_RS07570
   MetaNetX MNXR73903

11. cytidine kinase (dUTP:Cytidine), EC 2.7.1.48
   Cytidine + dUTP → CMP + dUDP + H+  (cytoplasm)
   Genes: KP700603_RS24745 or KP700603_RS07570 or WP_004205522.1
   MetaNetX MNXR73904

12. cytidine kinase (dATP:Cytidine), EC 2.7.1.48
   Cytidine + dATP → CMP + dADP + H+  (cytoplasm)
   Genes: KP700603_RS24745 or KP700603_RS07570 or WP_004205522.1
   MetaNetX MNXR59265

13. cytidine kinase (dGTP:Cytidine), EC 2.7.1.48
   Cytidine + dGTP → CMP + dGDP + H+  (cytoplasm)
   Genes: KP700603_RS24745 or KP700603_RS07570 or WP_004205522.1
   MetaNetX MNXR73843

14. cytidine kinase (dTTP:Cytidine), EC 2.7.1.48
   Cytidine + dTTP → CMP + dTDP + H+  (cytoplasm)
   Genes: KP700603_RS24745 or WP_004205522.1 or KP700603_RS07570
   MetaNetX MNXR73844

15. uridine kinase (GTP:Uridine), EC 2.7.1.48
   GTP + Uridine → GDP + H+ + UMP  (cytoplasm)
   Genes: KP700603_RS24745 or WP_002912442.1 or KP700603_RS07570 or WP_004205522.1
   KEGG R00968; MetaNetX MNXR105163

16. uridine kinase (ITP:Uridine), EC 2.7.1.48
   ITP(3-) + Uridine → H+ + IDP(3-) + UMP  (cytoplasm)
   Genes: KP700603_RS24745 or WP_002912442.1 or KP700603_RS07570 or WP_004205522.1
   KEGG R00970; MetaNetX MNXR105164

17. uridine kinase (UTP:Uridine), EC 2.7.1.48
   Uridine + UTP → H+ + UDP + UMP  (cytoplasm)
   Genes: KP700603_RS24745 or WP_004205522.1 or KP700603_RS07570
   MetaNetX MNXR73712

18. uridine kinase (dCTP:Uridine), EC 2.7.1.48
   dCTP + Uridine → dCDP + H+ + UMP  (cytoplasm)
   Genes: KP700603_RS24745 or KP700603_RS07570 or WP_004205522.1
   MetaNetX MNXR73895

19. uridine kinase (dUTP:Uridine), EC 2.7.1.48
   dUTP + Uridine → dUDP + H+ + UMP  (cytoplasm)
   Genes: KP700603_RS24745 or WP_004205522.1 or KP700603_RS07570
   MetaNetX MNXR73896

20. uridine kinase (dATP:Uridine), EC 2.7.1.48
   dATP + Uridine → dADP + H+ + UMP  (cytoplasm)
   Genes: KP700603_RS24745 or WP_004205522.1 or KP700603_RS07570
   MetaNetX MNXR59266

21. uridine kinase (dGTP:Uridine), EC 2.7.1.48
   dGTP + Uridine → dGDP + H+ + UMP  (cytoplasm)
   Genes: KP700603_RS24745 or WP_004205522.1 or KP700603_RS07570
   MetaNetX MNXR73814

22. uridine kinase (dTTP:Uridine), EC 2.7.1.48
   dTTP + Uridine → dTDP + H+ + UMP  (cytoplasm)
   Genes: KP700603_RS24745 or KP700603_RS07570 or WP_004205522.1
   MetaNetX MNXR73845

23. yUMP synthetase, EC 4.2.1.70
   alpha-D-Ribose 5-phosphate + uracil ⇌ H2O + Pseudouridine 5-phosphate  (cytoplasm)
   Genes: (KP700603_RS23760 and KP700603_RS05060) or (KP700603_RS11760 and KP700603_RS24240 and (KP700603_RS12900 or KP700603_RS17115) and KP700603_RS14720 and KP700603_RS01285 and KP700603_RS02830)
   MetaNetX MNXR70083

Genes: 1276653.3.4569_5.peg, 1276653.3.2626_4.peg, 1276653.3.2627_1.peg, 1276653.3.2168_19.peg, 1276653.3.3762_19.peg, 1276653.3.125_7.peg, 1276653.3.2869_6.peg, 1276653.3.2285_14.peg, 1276653.3.3342_13.peg, KP700603_RS24745, WP_002912442.1, WP_004205522.1, KP700603_RS07570, KP700603_RS23760, KP700603_RS05060, KP700603_RS11760, KP700603_RS24240, KP700603_RS12900, KP700603_RS17115, KP700603_RS14720, KP700603_RS01285, KP700603_RS02830